Cardiolipin Biosynthesis CL(13:0/14:0/i-14:0/a-15:0) (SMP0303736)

Organism: Mus musculus
Category: Metabolite Pathway / Metabolic

Reactions among these elements:
1. Dihydroxyacetone phosphate + NADH => Glycerol 3-phosphate + NAD; enzyme: Glycerol-3-phosphate dehydrogenase [NAD(+)], cytoplasmic (Gpd1)

Proteins:
Glycerol-3-phosphate dehydrogenase [NAD(+)], cytoplasmic (Gpd1, P13707); Glycerol-3-phosphate dehydrogenase [NAD(+)], cytoplasmic (Gpd1, Q5DTS5); 1-Acyl-sn-glycerol-3-phosphate acyltransferase epsilon (Agpat5, Q9D1E8); 1-acyl-sn-glycerol-3-phosphate acyltransferase epsilon (Agpat5, Q8CGN6); Phosphatidate cytidylyltransferase 2 (Cds2, Q99L43); Phosphatidate cytidylyltransferase 2 (Cds2, Q6NSU1); CDP-diacylglycerol--glycerol-3-phosphate 3-phosphatidyltransferase, mitochondrial (Pgs1, Q8BHF7); CDP-diacylglycerol--glycerol-3-phosphate 3-phosphatidyltransferase, mitochondrial (Pgs1, Q8R4R7); Phosphatidylglycerophosphatase and protein-tyrosine phosphatase 1 (Ptpmt1, Q66GT5); Phosphatidylglycerophosphatase and protein-tyrosine phosphatase 1 (Ptpmt1, Q9D622); Glycerol-3-phosphate acyltransferase; Cardiolipin synthase

Genes in the diagram:
Gpam, Crls1

Metabolites:
CDP-DG(i-14:0/a-15:0); Coenzyme A; Cytidine monophosphate; Cytidine triphosphate; Dihydroxyacetone phosphate; Glycerol 3-phosphate; Hydrogen Ion; NAD; NADH; PG(16:0/16:0); Phosphate; Pyrophosphate; Tetradecanoyl-CoA ; Tridecanoyl-CoA; Water

Summary:
Cardiolipin (CL) is an important component of the inner mitochondrial membrane where it constitutes about 20% of the total lipid composition. It is essential for the optimal function of numerous enzymes that are involved in mitochondrial energy metabolism (Wikipedia). Cardiolipin biosynthesis occurs mainly in the mitochondria, but there also exists an alternative synthesis route for CDP-diacylglycerol that takes place in the endoplasmic reticulum. This second route may supplement this pathway. All membrane-localized enzymes are coloured dark green in the image. First, dihydroxyacetone phosphate (or glycerone phosphate) from glycolysis is used by the cytosolic enzyme glycerol-3-phosphate dehydrogenase [NAD(+)] to synthesize sn-glycerol 3-phosphate. Second, the mitochondrial outer membrane enzyme glycerol-3-phosphate acyltransferase esterifies an acyl-group to the sn-1 position of sn-glycerol 3-phosphate to form 1-acyl-sn-glycerol 3-phosphate (lysophosphatidic acid or LPA). Third, the enzyme 1-acyl-sn-glycerol-3-phosphate acyltransferase converts LPA into phosphatidic acid (PA or 1,2-diacyl-sn-glycerol 3-phosphate) by esterifying an acyl-group to the sn-2 position of the glycerol backbone. PA is then transferred to the inner mitochondrial membrane to continue cardiolipin synthesis. Fourth, magnesium-dependent phosphatidate cytidylyltransferase catalyzes the conversion of PA into CDP-diacylglycerol. Fifth, CDP-diacylglycerol--glycerol-3-phosphate 3-phosphatidyltransferase synthesizes phosphatidylglycerophosphate (PGP). Sixth, phosphatidylglycerophosphatase and protein-tyrosine phosphatase dephosphorylates PGP to form phosphatidylglycerol (PG). Last, cardiolipin synthase catalyzes the synthesis of cardiolipin by transferring a phosphatidyl group from a second CDP-diacylglycerol to PG. It requires a divalent metal cation cofactor.

References:
PMID 3027100, PMID 3755721, PMID 3015943, PMID 1721057, PMID 16682971, PMID 16141072